One subsystem of H. lacustris strain nies (asaldivar93/haematococcus_lacustris), a genome-scale metabolic model of an organism or community that the file does not name: 3 reactions and 2 genes.
The model file names no subsystems; reactions are grouped by the subsystem or pathway that their identifiers have in BiGG, VMH, KEGG or MetaCyc, so a group may be only a fragment of its pathway.

reaction | equation | compartment | EC | gene rule | PMID
thiamine diphosphokinase | thiamine + ATP => thiamine diphosphate + AMP + H+ | cytoplasm | 2.7.6.2 | KAJ9515125.1 | -
thiamine-diphosphate kinase | ATP + thiamine diphosphate => thiamine triphosphate + ADP | cytoplasm | 2.7.4.15, 2.7.6.2 | KAJ9515125.1 | -
thiamin phosphatase | H2O + thiamine phosphate => phosphate + thiamine | chloroplast | 3.1.3.2 | KAJ9512592.1 | -

Genes: KAJ9515125.1, KAJ9512592.1

Subsystem: Thiamine metabolism